pyrimidine deoxyribonucleotides dephosphorylation in Phycisphaera mikurensis
Subsystem of Phycisphaera-mikurensis (paromita98/RECONSTRUCTION-OF-GENOME-SCALE-METABOLIC-MODEL), a genome-scale metabolic model of Phycisphaera mikurensis. It holds 15 reactions.

reaction | equation | compartment | EC | gene rule | PMID
rxn00076_c0: NAD+ phosphohydrolase | H2O + NAD → 2 H+ + AMP + Nicotinamide ribonucleotide | cytosol | 3.6.1.23, 3.6.1.9, 3.6.1.19 | - | -
rxn00121_c0: FAD nucleotidohydrolase | H2O + FAD → 2 H+ + AMP + FMN | cytosol | 3.6.1.23, 3.6.1.9, 3.6.1.19 | - | -
rxn00212_c0: UDP-glucose glucophosphohydrolase | H2O + UDP-glucose → 2 H+ + UMP + Glucose-1-phosphate | cytosol | 3.6.1.23, 3.6.1.9, 3.6.1.19 | - | -
rxn00301_c0: GTP diphosphohydrolase (diphosphate-forming) | H2O + GTP → 2 H+ + PPi + GMP | cytosol | 3.6.1.23, 3.6.1.9, 3.6.1.19 | - | -
rxn00359_c0: 3'-phosphoadenylyl-sulfate sulfohydrolase | H2O + 3-phosphoadenylylsulfate → 2 H+ + Adenosine 3-5-bisphosphate + Sulfate | cytosol | 3.6.1.23, 3.6.1.9, 3.6.1.19 | - | -
rxn00463_c0: Uridine triphosphate pyrophosphohydrolase | H2O + UTP → 2 H+ + PPi + UMP | cytosol | 3.6.1.23, 3.6.1.9, 3.6.1.19 | - | -
rxn00514_c0: Inosine 5'-triphosphate pyrophosphohydrolase | H2O + ITP → 2 H+ + PPi + IMP | cytosol | 3.6.1.23, 3.6.1.9, 3.6.1.19 | - | -
rxn01351_c0: 2'-Deoxyguanosine 5'-triphosphate diphosphohydrolase | H2O + dGTP → 2 H+ + PPi + dGMP | cytosol | 3.6.1.23, 3.6.1.9, 3.6.1.19 | - | -
rxn01519_c0: dUTP nucleotidohydrolase | H2O + dUTP → 2 H+ + PPi + dUMP | cytosol | 3.6.1.23, 3.6.1.9, 3.6.1.19 | - | -
rxn01962_c0: XTP pyrophosphohydrolase | H2O + XTP → 2 H+ + PPi + XMP | cytosol | 3.6.1.23, 3.6.1.9, 3.6.1.19 | - | -
rxn02154_c0: Deamino-NAD+ nucleotidohydrolase | H2O + Deamido-NAD → 2 H+ + AMP + Nicotinate ribonucleotide | cytosol | 3.6.1.23, 3.6.1.9, 3.6.1.19 | - | -
rxn02176_c0: Dephospho-CoA nucleotidohydrolase | H2O + Dephospho-CoA → 2 H+ + AMP + Phosphopantetheine | cytosol | 3.6.1.23, 3.6.1.9, 3.6.1.19 | - | -
rxn02518_c0: 2'-Deoxyinosine-5'-triphosphate pyrophosphohydrolase | H2O + dITP → 2 H+ + PPi + dIMP | cytosol | 3.6.1.23, 3.6.1.9, 3.6.1.19 | - | -
rxn05763_c0: Dinucleotide nucleotidohydrolase | H2O + Dinucleotide → 2 Mononucleotide | cytosol | 3.6.1.23, 3.6.1.9, 3.6.1.19 | - | -
rxn11771_c0: inosine triphosphate pyrophosphatase | H2O + 6-Thioinosine-5'-triphosphate → H+ + PPi + 6-Thioinosine 5'-monophosphate | cytosol | 3.6.1.23, 3.6.1.9, 3.6.1.19 | - | -